# Metabolic pathways - Runella sp. SP2 (part 8 of 8)
KEGG pathway rup01100
Organism: Runella sp. SP2 (Prokaryotes > Bacteria > Bacteroidota > Runella)
Genes are placed on KEGG's reference pathway by orthology. The organism may not use every step.

Further reactions:
  ITP <=> IDP. ATP + IDP <=> ADP + ITP (R00722, EC 2.7.4.6). Catalysed by nucleoside-diphosphate kinase: DTQ70_26965.
  Ethanol <=> Acetaldehyde. Ethanol + NADP+ <=> Acetaldehyde + NADPH + H+ (R00746, EC 1.1.1.2). Catalysed by alcohol dehydrogenase (NADP+): DTQ70_24815; alcohol dehydrogenase (NADP+): DTQ70_06485.
  Dolichyl phosphate D-mannose <=> GDP-mannose + Dolichyl phosphate. GDP-mannose + Dolichyl phosphate <=> GDP + Dolichyl phosphate D-mannose (R01009, EC 2.4.1.83). Catalysed by dolichol-phosphate mannosyltransferase: DTQ70_00700, DTQ70_20625, DTQ70_25405.
  D-Ribose <=> D-Ribose 5-phosphate. ATP + D-Ribose <=> ADP + D-Ribose 5-phosphate (R01051, EC 2.7.1.15). Catalysed by ribokinase: DTQ70_08010.
  ADP-ribose <=> D-Ribose 5-phosphate. ADP-ribose + H2O <=> AMP + D-Ribose 5-phosphate (R01054, EC 3.6.1.13, 3.6.1.-). Catalysed by ADP-ribose diphosphatase: DTQ70_19265.
  O-Acetyl-L-homoserine <=> L-Homocysteine. O-Acetyl-L-homoserine + Hydrogen sulfide <=> L-Homocysteine + Acetate (R01287, EC 2.5.1.49). Catalysed by O-acetylhomoserine (thiol)-lyase: DTQ70_05130, DTQ70_12435.
  2-Oxosuccinamate <=> Oxaloacetate. 2-Oxosuccinamate + H2O <=> Oxaloacetate + Ammonia (R00348, EC 3.5.1.3). Catalysed by omega-amidase: DTQ70_03430.
  Acyl-[acyl-carrier protein] <=> trans-2,3-Dehydroacyl-[acyl-carrier protein]. Acyl-[acyl-carrier protein] + NADP+ <=> trans-2,3-Dehydroacyl-[acyl-carrier protein] + NADPH + H+ (R01404, EC 1.3.1.10). Catalysed by enoyl-[acyl-carrier protein] reductase I: DTQ70_16535.
  1,4-beta-D-Xylan <=> D-Xylose. D-Xylose + 1,4-beta-D-Xylan <=> 1,4-beta-D-Xylan + H2O (R01433, EC 3.2.1.37). Catalysed by xylan 1,4-beta-xylosidase: DTQ70_14190, DTQ70_21255, DTQ70_22435, DTQ70_22550.
  2-Dehydro-3-deoxy-D-xylonate <=> 2,5-Dioxopentanoate. 2-Dehydro-3-deoxy-D-xylonate <=> 2,5-Dioxopentanoate + H2O (R09186, EC 4.2.1.141). Catalysed by 2-dehydro-3-deoxy-D-arabinonate dehydratase: DTQ70_27775.
  D-Xylose <=> D-Xylulose (R01432, EC 5.3.1.5). Catalysed by xylose isomerase: xylA.
  D-Xylose <=> Xylitol. Xylitol + Oxygen <=> D-Xylose + Hydrogen peroxide (R07152, EC 1.1.3.41). Catalysed by alditol oxidase: DTQ70_04755.
  Cob(I)alamin <=> Cobamide coenzyme. ATP + Cob(I)alamin <=> Triphosphate + Cobamide coenzyme (R01492, EC 2.5.1.17). Catalysed by cob(I)alamin adenosyltransferase: DTQ70_29555.
  Deoxycytidine <=> dCMP. dCMP + H2O <=> Deoxycytidine + Orthophosphate (R01664, EC 3.1.3.5). Catalysed by 5'-nucleotidase: DTQ70_05410, DTQ70_29625; 5'/3'-nucleotidase: DTQ70_17365.
  Deoxycytidine <=> dCMP. ATP + Deoxycytidine <=> ADP + dCMP (R01666, EC 2.7.1.74). Catalysed by deoxyadenosine/deoxycytidine kinase: DTQ70_17255.
  Pyridoxal <=> Pyridoxamine. Pyridoxamine + H2O + Oxygen <=> Pyridoxal + Ammonia + Hydrogen peroxide (R01710, EC 1.4.3.5). Catalysed by pyridoxamine 5'-phosphate oxidase: pdxH.
  Pyridoxal <=> Pyridoxine. Pyridoxine + Oxygen <=> Pyridoxal + Hydrogen peroxide (R01711, EC 1.4.3.5). Catalysed by pyridoxamine 5'-phosphate oxidase: pdxH.
  (R)-S-Lactoylglutathione <=> (R)-Lactate. (R)-S-Lactoylglutathione + H2O <=> Glutathione + (R)-Lactate (R01736, EC 3.1.2.6). Catalysed by hydroxyacylglutathione hydrolase: DTQ70_01010, DTQ70_05200, DTQ70_15640.
  O-Acetyl-L-homoserine <=> L-Homoserine. Acetyl-CoA + L-Homoserine <=> CoA + O-Acetyl-L-homoserine (R01776, EC 2.3.1.31). Catalysed by homoserine O-acetyltransferase/O-succinyltransferase: metX.
  ADP-ribose <=> alpha-D-Ribose 1-phosphate. ADP-ribose + H2O <=> alpha-D-Ribose 1-phosphate + AMP (R01885, EC 3.6.1.21). Catalysed by ADP-sugar diphosphatase: DTQ70_10300.
  O-Acetyl-L-homoserine <=> L-Homocysteine. O-Acetyl-L-homoserine + Thiosulfate + Thioredoxin + H+ <=> L-Homocysteine + Sulfite + Thioredoxin disulfide + Acetate (R02026). Catalysed by cystathionine gamma-synthase: DTQ70_09015; O-acetylhomoserine (thiol)-lyase: DTQ70_05130, DTQ70_12435.
  Imidazole-4-acetaldehyde <=> Imidazole-4-acetate. Imidazole-4-acetaldehyde + NAD+ + H2O <=> Imidazole-4-acetate + NADH + H+ (R04065, EC 1.2.1.3). Catalysed by aldehyde dehydrogenase (NAD+): DTQ70_01400.
  Mannitol <=> D-Mannitol 1-phosphate. D-Mannitol 1-phosphate + H2O <=> Mannitol + Orthophosphate (R02167, EC 3.1.3.22). Catalysed by mannitol-1-/sugar-/sorbitol-6-/2-deoxyglucose-6-phosphatase: DTQ70_01875.
  Nicotinamide-beta-riboside <=> Nicotinamide. Nicotinamide-beta-riboside + Orthophosphate <=> Nicotinamide + alpha-D-Ribose 1-phosphate (R02294, EC 2.4.2.1). Catalysed by purine-nucleoside phosphorylase: DTQ70_09200.
  Nicotinamide-beta-riboside <=> Nicotinamide D-ribonucleotide. Nicotinamide D-ribonucleotide + H2O <=> Nicotinamide-beta-riboside + Orthophosphate (R02323, EC 3.1.3.5). Catalysed by 5'-nucleotidase: DTQ70_05410, DTQ70_29625; 5'/3'-nucleotidase: DTQ70_17365.
  Nicotinamide D-ribonucleotide <=> NAD+. ATP + Nicotinamide D-ribonucleotide <=> Diphosphate + NAD+ (R00137, EC 2.7.7.18). Catalysed by nicotinate-nucleotide adenylyltransferase: DTQ70_28285.
  Nicotinamide D-ribonucleotide <=> Nicotinamide. Nicotinamide D-ribonucleotide + Diphosphate <=> Nicotinamide + 5-Phospho-alpha-D-ribose 1-diphosphate (R01271, EC 2.4.2.12). Catalysed by nicotinamide phosphoribosyltransferase: DTQ70_21830.
  Nicotinamide-beta-riboside <=> Nicotinamide D-ribonucleotide. ATP + Nicotinamide-beta-riboside <=> ADP + Nicotinamide D-ribonucleotide (R02324, EC 2.7.1.22). Catalysed by nicotinamide/nicotinate riboside kinase: DTQ70_22425.
  L-Rhamnose <=> L-Rhamnulose (R02437, EC 5.3.1.14). Catalysed by L-rhamnose isomerase / sugar isomerase: DTQ70_25390.
  2-Dehydro-3-deoxy-L-rhamnonate <=> 2,4-Diketo-3-deoxy-L-fuconate. 2-Dehydro-3-deoxy-L-rhamnonate + NAD+ <=> 2,4-Diketo-3-deoxy-L-fuconate + NADH + H+ (R11339, EC 1.1.1.401). Catalysed by 2-dehydro-3-deoxy-L-rhamnonate dehydrogenase (NAD+): DTQ70_25050.
  2,4-Diketo-3-deoxy-L-fuconate <=> (S)-Lactate. 2,4-Diketo-3-deoxy-L-fuconate + H2O <=> (S)-Lactate + Pyruvate (R10691, EC 3.7.1.26). Catalysed by 2,4-didehydro-3-deoxy-L-rhamnonate hydrolase: DTQ70_04410.
  Deoxyuridine <=> dUMP. ATP + Deoxyuridine <=> ADP + dUMP (R02099, EC 2.7.1.21). Catalysed by thymidine kinase: DTQ70_20080.
  Deoxyuridine <=> dUMP. dUMP + H2O <=> Deoxyuridine + Orthophosphate (R02102, EC 3.1.3.5). Catalysed by 5'-nucleotidase: DTQ70_05410, DTQ70_29625; 5'/3'-nucleotidase: DTQ70_17365.
  Deoxyuridine <=> Uracil. Deoxyuridine + Orthophosphate <=> Uracil + 2-Deoxy-D-ribose 1-phosphate (R02484, EC 2.4.2.1). Catalysed by purine-nucleoside phosphorylase: DTQ70_09200.
  (R)-S-Lactoylglutathione <=> Methylglyoxal. (R)-S-Lactoylglutathione <=> Glutathione + Methylglyoxal (R02530, EC 4.4.1.5). Catalysed by lactoylglutathione lyase: DTQ70_09425, DTQ70_16265, DTQ70_17625, DTQ70_29450.
  beta-D-Fructose 6-phosphate <=> alpha-D-Glucose 6-phosphate. alpha-D-Glucose 6-phosphate <=> beta-D-Fructose 6-phosphate (R02740, EC 5.3.1.9). Catalysed by glucose-6-phosphate isomerase: DTQ70_16735.
  2-Deoxy-D-ribose 5-phosphate <=> D-Glyceraldehyde 3-phosphate. 2-Deoxy-D-ribose 5-phosphate <=> D-Glyceraldehyde 3-phosphate + Acetaldehyde (R01066, EC 4.1.2.4). Catalysed by deoxyribose-phosphate aldolase: deoC (DTQ70_14500).
  2-Deoxy-D-ribose 5-phosphate <=> Deoxyribose. 2-Deoxy-D-ribose 5-phosphate + ADP <=> Deoxyribose + ATP (R02750, EC 2.7.1.15). Catalysed by ribokinase: DTQ70_08010.
  3-Oxoacyl-[acyl-carrier protein] <=> (3R)-3-Hydroxyacyl-[acyl-carrier protein]. (3R)-3-Hydroxyacyl-[acyl-carrier protein] + NADP+ <=> 3-Oxoacyl-[acyl-carrier protein] + NADPH + H+ (R02767, EC 1.1.1.100). Catalysed by 3-oxoacyl-[acyl-carrier protein] reductase: DTQ70_06250, fabG, DTQ70_21865.
  (3R)-3-Hydroxyacyl-[acyl-carrier protein] <=> trans-2,3-Dehydroacyl-[acyl-carrier protein]. (3R)-3-Hydroxyacyl-[acyl-carrier protein] <=> trans-2,3-Dehydroacyl-[acyl-carrier protein] + H2O (R10208, EC 4.2.1.59). Catalysed by UDP-3-O-[3-hydroxymyristoyl] N-acetylglucosamine deacetylase / 3-hydroxyacyl-[acyl-carrier-protein] dehydratase: DTQ70_18185.
  UDP-N-acetylmuramoyl-L-alanine <=> UDP-N-acetylmuramoyl-L-alanyl-D-glutamate. ATP + UDP-N-acetylmuramoyl-L-alanine + D-Glutamate <=> ADP + Orthophosphate + UDP-N-acetylmuramoyl-L-alanyl-D-glutamate (R02783, EC 6.3.2.9). Catalysed by UDP-N-acetylmuramoylalanine--D-glutamate ligase: murD (DTQ70_23590).
  UDP-N-acetylmuramoyl-L-alanyl-gamma-D-glutamyl-L-lysine <=> UDPMurNAc(oyl-L-Ala-D-gamma-Glu-L-Lys-D-Ala-D-Ala). ATP + UDP-N-acetylmuramoyl-L-alanyl-gamma-D-glutamyl-L-lysine + D-Alanyl-D-alanine <=> ADP + Orthophosphate + UDPMurNAc(oyl-L-Ala-D-gamma-Glu-L-Lys-D-Ala-D-Ala) (R04573, EC 6.3.2.10). Catalysed by Alr-MurF fusion protein: DTQ70_02915; UDP-N-acetylmuramoyl-tripeptide--D-alanyl-D-alanine ligase: DTQ70_19365.
  UDPMurNAc(oyl-L-Ala-D-gamma-Glu-L-Lys-D-Ala-D-Ala) <=> MurAc(oyl-L-Ala-D-gamma-Glu-L-Lys-D-Ala-D-Ala)-diphospho-undecaprenol. UDPMurNAc(oyl-L-Ala-D-gamma-Glu-L-Lys-D-Ala-D-Ala) + di-trans,poly-cis-Undecaprenyl phosphate <=> UMP + MurAc(oyl-L-Ala-D-gamma-Glu-L-Lys-D-Ala-D-Ala)-diphospho-undecaprenol (R05629, EC 2.7.8.13). Catalysed by phospho-N-acetylmuramoyl-pentapeptide-transferase: DTQ70_22575.
  MurAc(oyl-L-Ala-D-gamma-Glu-L-Lys-D-Ala-D-Ala)-diphospho-undecaprenol <=> Undecaprenyl-diphospho-N-acetylmuramoyl-(N-acetylglucosamine)-L-alanyl-gamma-D-glutamyl-L-lysyl-D-alanyl-D-alanine. MurAc(oyl-L-Ala-D-gamma-Glu-L-Lys-D-Ala-D-Ala)-diphospho-undecaprenol + UDP-N-acetyl-alpha-D-glucosamine <=> Undecaprenyl-diphospho-N-acetylmuramoyl-(N-acetylglucosamine)-L-alanyl-gamma-D-glutamyl-L-lysyl-D-alanyl-D-alanine + UDP (R05662, EC 2.4.1.227). Catalysed by UDP-N-acetylglucosamine--N-acetylmuramyl-(pentapeptide) pyrophosphoryl-undecaprenol N-acetylglucosamine transferase: murG.
  XTP <=> Xanthosine 5'-phosphate. XTP + H2O <=> Xanthosine 5'-phosphate + Diphosphate (R02720, EC 3.6.1.66). Catalysed by XTP/dITP diphosphohydrolase: rdgB.
  Pantetheine <=> Pantetheine 4'-phosphate. ATP + Pantetheine <=> ADP + Pantetheine 4'-phosphate (R02971, EC 2.7.1.33). Catalysed by type III pantothenate kinase: DTQ70_05680, DTQ70_24575.
  UDP-N-acetylmuramoyl-L-alanine <=> UDP-N-acetylmuramate. ATP + UDP-N-acetylmuramate + L-Alanine <=> ADP + Orthophosphate + UDP-N-acetylmuramoyl-L-alanine (R03193, EC 6.3.2.8). Catalysed by UDP-N-acetylmuramate--alanine ligase: DTQ70_23575.
  O-Acetyl-L-homoserine <=> L-Cystathionine. O-Acetyl-L-homoserine + L-Cysteine <=> L-Cystathionine + Acetate (R03217, EC 2.5.1.48). Catalysed by cystathionine gamma-synthase: DTQ70_09015.
  4-Trimethylammoniobutanal <=> 4-Trimethylammoniobutanoate. 4-Trimethylammoniobutanal + NAD+ + H2O <=> 4-Trimethylammoniobutanoate + NADH + H+ (R03283, EC 1.2.1.3). Catalysed by aldehyde dehydrogenase (NAD+): DTQ70_01400.
  2-Carboxy-2,5-dihydro-5-oxofuran-2-acetate <=> 3-Carboxy-cis,cis-muconate (R03307, EC 5.5.1.2). Catalysed by 3-carboxy-cis,cis-muconate cycloisomerase: DTQ70_10650.
  3-Carboxy-cis,cis-muconate <=> 3,4-Dihydroxybenzoate. 3,4-Dihydroxybenzoate + Oxygen <=> 3-Carboxy-cis,cis-muconate (R01631, EC 1.13.11.3). Catalysed by protocatechuate 3,4-dioxygenase, alpha subunit: pcaG (DTQ70_10655); protocatechuate 3,4-dioxygenase, beta subunit: pcaH (DTQ70_10660).
  2-Carboxy-2,5-dihydro-5-oxofuran-2-acetate <=> 2-Oxo-2,3-dihydrofuran-5-acetate. 2-Carboxy-2,5-dihydro-5-oxofuran-2-acetate <=> 2-Oxo-2,3-dihydrofuran-5-acetate + CO2 (R03470, EC 4.1.1.44). Catalysed by 3-oxoadipate enol-lactonase / 4-carboxymuconolactone decarboxylase: pcaD.
  3'-AMP <=> Adenosine. 3'-AMP + H2O <=> Adenosine + Orthophosphate (R01562, EC 3.1.3.6). Catalysed by 5'/3'-nucleotidase: DTQ70_17365.
  3'-UMP <=> Uridine. 3'-UMP + H2O <=> Uridine + Orthophosphate (R01877, EC 3.1.3.6). Catalysed by 5'/3'-nucleotidase: DTQ70_17365.
  Carbamate <=> Carbamoyl phosphate. ATP + Carbamate <=> ADP + Carbamoyl phosphate (R01395, EC 6.3.5.5). Catalysed by carbamoyl-phosphate synthase large subunit: DTQ70_07880, DTQ70_19120; carbamoyl-phosphate synthase small subunit: DTQ70_22135.
  D-Allose 6-phosphate <=> D-Allulose 6-phosphate (R09030, EC 5.3.1.6). Catalysed by ribose 5-phosphate isomerase B: rpiB.
  L-Selenocysteine <=> L-Alanine + Hydrogen selenide. L-Selenocysteine + Reduced acceptor <=> Hydrogen selenide + L-Alanine + Acceptor (R03599, EC 4.4.1.16). Catalysed by cysteine desulfurase / selenocysteine lyase: DTQ70_07475, DTQ70_12400.
  Hydrogen selenide <=> Selenophosphoric acid. ATP + Hydrogen selenide + H2O <=> AMP + Selenophosphoric acid + Orthophosphate (R03595, EC 2.7.9.3). Catalysed by selenide, water dikinase: DTQ70_12085.
  Glutaminyl-tRNA <=> L-Glutamine. ATP + L-Glutamine + tRNA(Gln) <=> AMP + Diphosphate + Glutaminyl-tRNA (R03652, EC 6.1.1.18). Catalysed by glutaminyl-tRNA synthetase: DTQ70_16485.
  2-Dehydro-3-deoxy-L-fuconate <=> L-Fuconate. L-Fuconate <=> 2-Dehydro-3-deoxy-L-fuconate + H2O (R03688, EC 4.2.1.68). Catalysed by L-fuconate dehydratase: DTQ70_20910.
  Phylloquinone <=> Phylloquinol. Phylloquinone + NADH + H+ <=> Phylloquinol + NAD+ (R03816, EC 1.6.5.2). Catalysed by NAD(P)H dehydrogenase (quinone): DTQ70_07960.
  Glutaminyl-tRNA <=> L-Glutamyl-tRNA(Gln). Glutaminyl-tRNA + L-Glutamate + Orthophosphate + ADP <=> L-Glutamyl-tRNA(Gln) + L-Glutamine + ATP + H2O (R03905, EC 6.3.5.7). Catalysed by aspartyl-tRNA(Asn)/glutamyl-tRNA(Gln) amidotransferase subunit A: DTQ70_18725; aspartyl-tRNA(Asn)/glutamyl-tRNA(Gln) amidotransferase subunit B: DTQ70_21530; aspartyl-tRNA(Asn)/glutamyl-tRNA(Gln) amidotransferase subunit C: DTQ70_20585.
  3'-CMP <=> Cytidine. 3'-CMP + H2O <=> Cytidine + Orthophosphate (R02370, EC 3.1.3.6). Catalysed by 5'/3'-nucleotidase: DTQ70_17365.
  3-Hydroxyisovaleryl-CoA <=> 3-Methylcrotonyl-CoA. 3-Hydroxyisovaleryl-CoA <=> 3-Methylcrotonyl-CoA + H2O (R04137, EC 4.2.1.17). Catalysed by 3-hydroxyacyl-CoA dehydrogenase / enoyl-CoA hydratase / 3-hydroxybutyryl-CoA epimerase: DTQ70_11570.
  Globoside <=> alpha-D-Galactosyl-(1->4)-beta-D-galactosyl-(1->4)-beta-D-glucosyl-(1<->1)-ceramide. alpha-D-Galactosyl-(1->4)-beta-D-galactosyl-(1->4)-beta-D-glucosyl-(1<->1)-ceramide + N-Acetyl-D-galactosamine <=> Globoside + H2O (R04184, EC 3.2.1.52). Catalysed by hexosaminidase: DTQ70_16930, DTQ70_17600, DTQ70_23800, DTQ70_25055.
  (2S,3S)-3-Hydroxy-2-methylbutanoyl-CoA <=> 2-Methylacetoacetyl-CoA. (2S,3S)-3-Hydroxy-2-methylbutanoyl-CoA + NAD+ <=> 2-Methylacetoacetyl-CoA + NADH + H+ (R04203, EC 1.1.1.35). Catalysed by 3-hydroxyacyl-CoA dehydrogenase / enoyl-CoA hydratase / 3-hydroxybutyryl-CoA epimerase: DTQ70_11570.
  (2S,3S)-3-Hydroxy-2-methylbutanoyl-CoA <=> 2-Methylbut-2-enoyl-CoA. (2S,3S)-3-Hydroxy-2-methylbutanoyl-CoA <=> 2-Methylbut-2-enoyl-CoA + H2O (R04204, EC 4.2.1.17). Catalysed by 3-hydroxyacyl-CoA dehydrogenase / enoyl-CoA hydratase / 3-hydroxybutyryl-CoA epimerase: DTQ70_11570.
  2-Methylbut-2-enoyl-CoA <=> (S)-2-Methylbutanoyl-CoA. (S)-2-Methylbutanoyl-CoA + Acceptor <=> 2-Methylbut-2-enoyl-CoA + Reduced acceptor (R03172, EC 1.3.8.7). Catalysed by acyl-CoA dehydrogenase: DTQ70_23820.
  O-1-Alk-1-enyl-2-acyl-sn-glycero-3-phosphoethanolamine <=> 1-Alkenyl-2-acylglycerol. O-1-Alk-1-enyl-2-acyl-sn-glycero-3-phosphoethanolamine + H2O <=> 1-Alkenyl-2-acylglycerol + Ethanolamine phosphate (R07381, EC 3.1.4.3). Catalysed by phospholipase C: DTQ70_11155.
  N-Acetyl-D-galactosaminyl-(N-acetylneuraminyl)-D-galactosyl-D-glucosylceramide <=> GM3. N-Acetyl-D-galactosaminyl-(N-acetylneuraminyl)-D-galactosyl-D-glucosylceramide + H2O <=> GM3 + N-Acetyl-D-galactosamine (R04586, EC 3.2.1.52). Catalysed by hexosaminidase: DTQ70_16930, DTQ70_17600, DTQ70_23800, DTQ70_25055.
  GM3 <=> Lactosylceramide. Lactosylceramide + N-Acetylneuraminate <=> GM3 + H2O (R03491, EC 3.2.1.18). Catalysed by sialidase-1: DTQ70_06835, DTQ70_28905.
  5-Hydroxyindoleacetaldehyde <=> 5-Hydroxyindoleacetate. 5-Hydroxyindoleacetaldehyde + NAD+ + H2O <=> 5-Hydroxyindoleacetate + H+ + NADH (R04903, EC 1.2.1.3). Catalysed by aldehyde dehydrogenase (NAD+): DTQ70_01400.
  L-Selenocysteine <=> L-Selenocystathionine. O-Phosphorylhomoserine + L-Selenocysteine <=> L-Selenocystathionine + Orthophosphate (R04944, EC 2.5.1.48). Catalysed by cystathionine gamma-synthase: DTQ70_09015.
  L-Selenocystathionine <=> Selenohomocysteine. L-Selenocystathionine + H2O <=> Selenohomocysteine + Ammonia + Pyruvate (R04941, EC 4.4.1.13). Catalysed by cysteine-S-conjugate beta-lyase: DTQ70_09895.
  Selenohomocysteine <=> L-Selenomethionine. Selenohomocysteine + 5-Methyltetrahydropteroyltri-L-glutamate <=> L-Selenomethionine + Tetrahydropteroyltri-L-glutamate (R09365, EC 2.1.1.13, 2.1.1.14). Catalysed by 5-methyltetrahydrofolate--homocysteine methyltransferase: DTQ70_11100; 5-methyltetrahydropteroyltriglutamate--homocysteine methyltransferase: DTQ70_08250, DTQ70_15905.
  L-Selenomethionine <=> Selenomethionyl-tRNA(Met). ATP + L-Selenomethionine + tRNA(Met) <=> AMP + Diphosphate + Selenomethionyl-tRNA(Met) (R04773, EC 6.1.1.10). Catalysed by methionyl-tRNA synthetase: DTQ70_01500.
  L-Selenocysteine <=> L-Selenocystathionine. O-Succinyl-L-homoserine + L-Selenocysteine <=> L-Selenocystathionine + Succinate (R04946, EC 2.5.1.48). Catalysed by cystathionine gamma-synthase: DTQ70_09015.
  D-Urobilinogen <=> Bilirubin beta-diglucuronide. Bilirubin beta-diglucuronide + 2 H2O + 3 Reduced acceptor <=> D-Urobilinogen + 2 D-Glucuronate + 3 Acceptor (R04979, EC 3.2.1.31). Catalysed by beta-glucuronidase: DTQ70_20825.
  GA2 <=> Lactosylceramide. GA2 + H2O <=> Lactosylceramide + N-Acetyl-D-galactosamine (R03492, EC 3.2.1.52). Catalysed by hexosaminidase: DTQ70_16930, DTQ70_17600, DTQ70_23800, DTQ70_25055.
  Guanosine 3'-phosphate <=> Guanosine. Guanosine 3'-phosphate + H2O <=> Guanosine + Orthophosphate (R02148, EC 3.1.3.6). Catalysed by 5'/3'-nucleotidase: DTQ70_17365.
  trans-3-Chloroacrylic acid <=> trans-3-Chloroallyl aldehyde. trans-3-Chloroallyl aldehyde + H2O <=> trans-3-Chloroacrylic acid + 2 H+ (R05237, EC 1.2.1.3). Catalysed by aldehyde dehydrogenase (NAD+): DTQ70_01400.
  cis-3-Chloroacrylic acid <=> cis-3-Chloroallyl aldehyde. cis-3-Chloroallyl aldehyde + H2O <=> cis-3-Chloroacrylic acid + 2 H+ (R05238, EC 1.2.1.3). Catalysed by aldehyde dehydrogenase (NAD+): DTQ70_01400.
  Chloroacetic acid <=> Chloroacetaldehyde. Chloroacetaldehyde + NAD+ + H2O <=> Chloroacetic acid + NADH + H+ (R05286, EC 1.2.1.3). Catalysed by aldehyde dehydrogenase (NAD+): DTQ70_01400.
  cis-2-Chloro-4-carboxymethylenebut-2-en-1,4-olide <=> 2-Chloromaleylacetate. cis-2-Chloro-4-carboxymethylenebut-2-en-1,4-olide + H2O <=> 2-Chloromaleylacetate (R05511, EC 3.1.1.45). Catalysed by carboxymethylenebutenolidase: DTQ70_01320, DTQ70_02085.
  D-Galactarate <=> 5-Dehydro-4-deoxy-D-glucarate. D-Galactarate <=> 5-Dehydro-4-deoxy-D-glucarate + H2O (R05608, EC 4.2.1.42). Catalysed by galactarate dehydratase: garD (DTQ70_10900).
  L-Allothreonine <=> Glycine. L-Allothreonine <=> Glycine + Acetaldehyde (R06171, EC 4.1.2.48). Catalysed by threonine aldolase: DTQ70_27675.
  (6Z,9Z,12Z)-Octadecatrienoic acid <=> Linoleate. Linoleate + 2 Reduced ferredoxin + Oxygen + 2 H+ <=> (6Z,9Z,12Z)-Octadecatrienoic acid + 2 Oxidized ferredoxin + 2 H2O (R07063, EC 1.14.19.46). Catalysed by sn-1 linoleoyl-lipid 6-desaturase: DTQ70_15945.
  3-Fluoro-cis,cis-muconate <=> 4-Fluoromuconolactone (R08116, EC 5.5.1.1). Catalysed by muconate cycloisomerase: DTQ70_25035.
  4-Fluoromuconolactone <=> 2-Maleylacetate. 4-Fluoromuconolactone + H2O <=> 2-Maleylacetate + Hydrofluoric acid (R08121, EC 3.1.1.45). Catalysed by carboxymethylenebutenolidase: DTQ70_01320, DTQ70_02085.
  1D-chiro-Inositol <=> 1-Keto-D-chiro-inositol. 1D-chiro-Inositol + NAD+ <=> 1-Keto-D-chiro-inositol + NADH + H+ (R09951, EC 1.1.1.369). Catalysed by myo-inositol 2-dehydrogenase / D-chiro-inositol 1-dehydrogenase: DTQ70_03570, DTQ70_07650, DTQ70_15510.
  1-Keto-D-chiro-inositol <=> 2,4,6/3,5-Pentahydroxycyclohexanone (R09952, EC 5.3.99.11). Catalysed by 2-keto-myo-inositol isomerase: DTQ70_08580.
  Linamarin <=> Acetone cyanohydrin. Linamarin + H2O <=> Acetone cyanohydrin + beta-D-Glucose (R10040, EC 3.2.1.21). Catalysed by beta-glucosidase: DTQ70_06215, DTQ70_10400.
  (2-Amino-1-hydroxyethyl)phosphonate <=> Glycine. (2-Amino-1-hydroxyethyl)phosphonate + Oxygen <=> Glycine + Orthophosphate (R10722, EC 1.13.11.78). Catalysed by 2-amino-1-hydroxyethylphosphonate dioxygenase (glycine-forming): DTQ70_11150.
  (S)-2-Aminobutanoate <=> 2-Oxobutanoate. (S)-2-Aminobutanoate + 2-Oxoglutarate <=> 2-Oxobutanoate + L-Glutamate (R10991, EC 2.6.1.42). Catalysed by branched-chain amino acid aminotransferase: DTQ70_24200, DTQ70_29550.
  H. pylori KDO2-lipid IVA <=> Stearoyl-KDO2-lipid IVA. Octadecanoyl-[acyl-carrier protein] + H. pylori KDO2-lipid IVA <=> Stearoyl-KDO2-lipid IVA + Acyl-carrier protein (R12193, EC 2.3.1.-). Catalysed by Kdo2-lipid IVA lauroyltransferase/acyltransferase: DTQ70_03500, DTQ70_19605.
  Acyl-[acyl-carrier protein] <=> Acyl phosphate. Acyl-[acyl-carrier protein] + Orthophosphate <=> Acyl phosphate + Acyl-carrier protein (R12240, EC 2.3.1.274). Catalysed by phosphate acyltransferase: plsX (DTQ70_27850).
  Daidzin <=> Daidzein. Daidzin + H2O <=> Daidzein + beta-D-Glucose (R13051, EC 3.2.1.21). Catalysed by beta-glucosidase: DTQ70_06215, DTQ70_10400.
  beta-L-Fucopyranose <=> L-Fucono-1,5-lactone. beta-L-Fucopyranose + NADP+ <=> L-Fucono-1,5-lactone + NADPH + H+ (R13105, EC 1.1.1.435). Catalysed by L-fucose dehydrogenase: DTQ70_00010.
  Acyl-[acyl-carrier protein] + Malonyl-[acyl-carrier protein] <=> 3-Oxoacyl-[acyl-carrier protein] + CO2 + Acyl-carrier protein (R02768, EC 2.3.1.179). Catalysed by 3-oxoacyl-[acyl-carrier-protein] synthase II: fabF.

Other genes on the map:
  DTQ70_16420: cytochrome c class I [K00406]
  DTQ70_05405: acyl-CoA desaturase [K00507; EC 1.14.19.1]
  DTQ70_17635: acyl-CoA desaturase [K00507; EC 1.14.19.1]
  DTQ70_23995: hypothetical protein [K02107]
  atpB (DTQ70_03370): ATP synthase F0 subunit A [K02108]
  atpF (DTQ70_03380): ATP synthase F0 subunit B [K02109]
  atpE (DTQ70_03375): ATP synthase F0 subunit C [K02110]
  DTQ70_20535: F0F1 ATP synthase subunit alpha [K02111; EC 7.1.2.2, 7.2.2.1]
  DTQ70_25175: F0F1 ATP synthase subunit beta [K02112; EC 7.1.2.2, 7.2.2.1]
  atpH (DTQ70_03385): ATP synthase F1 subunit delta [K02113]
  atpC (DTQ70_25170): ATP synthase F1 subunit epsilon [K02114]
  atpG (DTQ70_20545): ATP synthase F1 subunit gamma [K02115]
  DTQ70_18985: cytochrome c oxidase subunit I [K02274; EC 7.1.1.9]
  DTQ70_18990: cytochrome c oxidase subunit II [K02275; EC 7.1.1.9]
  DTQ70_04685: heme-copper oxidase subunit III [K02276; EC 7.1.1.9]
  DTQ70_18965: cytochrome oxidase subunit III [K02276; EC 7.1.1.9]
  DTQ70_18970: cytochrome oxidase subunit III [K02276; EC 7.1.1.9]
  DTQ70_18960: hypothetical protein [K02277; EC 7.1.1.9]
  DTQ70_18030: glucosamine-6-phosphate deaminase [K02564; EC 3.5.99.6]
  DTQ70_24955: glucosamine-6-phosphate deaminase [K02564; EC 3.5.99.6]
  nagB (DTQ70_25865): glucosamine-6-phosphate deaminase [K02564; EC 3.5.99.6]
  DTQ70_12645: ADP-heptose--LPS heptosyltransferase [K02849; EC 2.4.99.25]
  DTQ70_20525: lipopolysaccharide heptosyltransferase family protein [K02849; EC 2.4.99.25]
  DTQ70_02910: glycosyltransferase family 8 protein [K03276; EC 2.4.1.-]
  DTQ70_28930: PASTA domain-containing protein [K03587; EC 3.4.16.4]
  DTQ70_25800: monofunctional biosynthetic peptidoglycan transglycosylase [K03814; EC 2.4.99.28]
  DTQ70_02215: NAD(P)/FAD-dependent oxidoreductase [K03885; EC 1.6.5.9]
  DTQ70_08400: penicillin-binding protein [K05366; EC 2.4.99.28, 3.4.16.4]
  DTQ70_10270: penicillin-binding protein [K05366; EC 2.4.99.28, 3.4.16.4]
  pbpC (DTQ70_25670): penicillin-binding protein 1C [K05367; EC 2.4.99.28]
  DTQ70_07555: peptidoglycan glycosyltransferase [K05515; EC 3.4.16.4]
  DTQ70_29135: D-alanyl-D-alanine carboxypeptidase/D-alanyl-D-alanine-endopeptidase [K07259; EC 3.4.16.4, 3.4.21.-]
  DTQ70_13785: cytochrome C [K08738]
  DTQ70_17690: PKD domain-containing protein [K08738]
  DTQ70_17940: PKD domain-containing protein [K08738]
  DTQ70_21150: cytochrome C [K08738]
  crtI (DTQ70_22340): phytoene desaturase [K10210; EC 1.14.99.44]
  ccoN (DTQ70_16415): cytochrome-c oxidase, cbb3-type subunit I [K15862; EC 7.1.1.9]
  DTQ70_06750: RNA-binding protein [K21162]
  DTQ70_26630: RNA-binding protein [K21162]
  DTQ70_26635: hypothetical protein [K21162]
  DTQ70_26655: CRTAC1 family protein [K21162]
  DTQ70_29845: RNA-binding protein [K21162]
  DTQ70_29830: class A beta-lactamase-related serine hydrolase [K21469; EC 3.4.16.4]

Modules complete in this genome:
  Lysine biosynthesis, DAP aminotransferase pathway, aspartate => lysine (M00527)
  Valine/isoleucine biosynthesis, pyruvate => valine / 2-oxobutanoate => isoleucine (M00019)
  Tryptophan biosynthesis, chorismate => tryptophan (M00023)
  Riboflavin biosynthesis, plants and bacteria, GTP => riboflavin/FMN/FAD (M00125)
  Tetrahydrofolate biosynthesis, GTP => THF (M00126)
  Histidine biosynthesis, PRPP => histidine (M00026)
  Ornithine biosynthesis, glutamate => ornithine (M00028)
  De novo purine biosynthesis, PRPP + glutamine => IMP (M00048)
  Adenine ribonucleotide biosynthesis, IMP => ADP,ATP (M00049)
  Guanine ribonucleotide biosynthesis, IMP => GDP,GTP (M00050)
  Pyrimidine ribonucleotide biosynthesis, UMP => UDP/UTP,CDP/CTP (M00052)
  Deoxyribonucleotide biosynthesis, ADP/GDP/CDP/UDP => dATP/dGTP/dCTP/dUTP (M00053)
  beta-Oxidation, acyl-CoA synthesis (M00086)
  ADP-LDmanHep biosynthesis, sedoheptulose-7P => ADP-LDmanHep (M00064)
  Histidine degradation, histidine => N-formiminoglutamate => glutamate (M00045)
  NADH:quinone oxidoreductase, prokaryotes (M00144)
  Citrate cycle, first carbon oxidation, oxaloacetate => 2-oxoglutarate (M00010)
  Citrate cycle, second carbon oxidation, 2-oxoglutarate => oxaloacetate (M00011)
  Glyoxylate cycle (M00012)
  Glycolysis, core module involving three-carbon compounds (M00002)
  Gluconeogenesis, oxaloacetate => fructose-6P (M00003)
  PRPP biosynthesis, ribose-5P => PRPP (M00005)
  Glycolysis (Embden-Meyerhof pathway), glucose => pyruvate (M00001)
  NAD biosynthesis, aspartate => quinolinate => NAD (M00115)
  Pantothenate biosynthesis, valine/L-aspartate => pantothenate (M00119)
  Pentose phosphate pathway, non-oxidative phase, fructose-6P => ribose-5P (M00007)
  Citrate cycle (TCA cycle, Krebs cycle) (M00009)
  Proline biosynthesis, glutamate => proline (M00015)
  Methionine biosynthesis, aspartate => homoserine => methionine (M00017)
  Threonine biosynthesis, aspartate => homoserine => threonine (M00018)
  Coenzyme A biosynthesis, pantothenate => CoA (M00120)
  Heme biosynthesis, plants and bacteria, glutamate => heme (M00121)
  Lycopene biosynthesis, geranylgeranyl-PP => lycopene (M00097)
  Isoleucine biosynthesis, pyruvate => 2-oxobutanoate (M00535)
  Cytochrome c oxidase, prokaryotes (M00155)
  UDP-Glc biosynthesis, Glc => UDP-Glc (M00549)
  Glycine cleavage system (M00621)
  Isoleucine biosynthesis, threonine => 2-oxobutanoate => isoleucine (M00570)
  Galacturonate degradation, bacteria, galacturonate => pyruvate + glyceraldehyde-3P (M00631)
  F-type ATPase, prokaryotes and chloroplasts (M00157)
  Leucine biosynthesis, 2-oxoisovalerate => 2-oxoisocaproate (M00432)
  Fatty acid biosynthesis, initiation (M00082)
  Fatty acid biosynthesis, elongation (M00083)
  CAM (Crassulacean acid metabolism), dark (M00168)
  Pyruvate oxidation, pyruvate => acetyl-CoA (M00307)
  beta-Oxidation (M00087)
  Phosphatidylethanolamine (PE) biosynthesis, PA => PS => PE (M00093)
  dTDP-L-Rha biosynthesis, Glc-1P => dTDP-L-Rha (M00793)
  Lipoic acid biosynthesis, plants and bacteria, octanoyl-ACP => dihydrolipoyl-E2/H (M00881)
  Molybdenum cofactor biosynthesis, GTP => molybdenum cofactor (M00880)
  Proline degradation, proline => glutamate (M00970)
  Proline metabolism (M00972)
  GDP-L-Fuc biosynthesis, GDP-Man => GDP-L-Fuc (M01016)
  UDP-GlcA/GalA biosynthesis, UDP-Glc => UDP-GlcA => UDP-GalA (M00999)
  GDP-D-Rha4N biosynthesis, Fru-6P => GDP-D-Rha4N (M01006)
  Astaxanthin biosynthesis, beta-carotene => astaxanthin (M01044)
  UDP-Galf biosynthesis, UDP-Glc => UDP-Galf (M01004)
  Sulfide oxidation, sulfide => sulfur (M00985)
  Zeaxanthin biosynthesis, lycopene => beta-carotene => zeaxanthin (M01045)
  GDP-Man biosynthesis, Fru-6P => GDP-Man (M01000)

Related pathways:
  Glycolysis / Gluconeogenesis; Citrate cycle (TCA cycle); Pentose phosphate pathway; Pentose and glucuronate interconversions; Fructose and mannose metabolism; Galactose metabolism; Ascorbate and aldarate metabolism; Fatty acid biosynthesis; Fatty acid degradation; Steroid biosynthesis; Ubiquinone and other terpenoid-quinone biosynthesis; Oxidative phosphorylation; Arginine biosynthesis; Purine metabolism; Pyrimidine metabolism; Alanine, aspartate and glutamate metabolism; Glycine, serine and threonine metabolism; Monobactam biosynthesis; Cysteine and methionine metabolism; Valine, leucine and isoleucine degradation; Valine, leucine and isoleucine biosynthesis; Lysine biosynthesis; Lysine degradation; Penicillin and cephalosporin biosynthesis; Arginine and proline metabolism; Carbapenem biosynthesis; Histidine metabolism; Tyrosine metabolism; Phenylalanine metabolism; Chlorocyclohexane and chlorobenzene degradation; Benzoate degradation; Fluorobenzoate degradation; Tryptophan metabolism; Phenylalanine, tyrosine and tryptophan biosynthesis; Novobiocin biosynthesis; Phenazine biosynthesis; beta-Alanine metabolism; Taurine and hypotaurine metabolism; Phosphonate and phosphinate metabolism; Selenocompound metabolism; Cyanoamino acid metabolism; D-Amino acid metabolism; Glutathione metabolism; Starch and sucrose metabolism; Other glycan degradation; Amino sugar and nucleotide sugar metabolism; Streptomycin biosynthesis; Polyketide sugar unit biosynthesis; Acarbose and validamycin biosynthesis; Lipopolysaccharide biosynthesis; O-Antigen nucleotide sugar biosynthesis; O-Antigen repeat unit biosynthesis; Exopolysaccharide biosynthesis; Peptidoglycan biosynthesis; Teichoic acid biosynthesis; Glycerolipid metabolism; Inositol phosphate metabolism; Glycerophospholipid metabolism; alpha-Linolenic acid metabolism; Sphingolipid metabolism; Pyruvate metabolism; Toluene degradation; Chloroalkane and chloroalkene degradation; Glyoxylate and dicarboxylate metabolism; Propanoate metabolism; Styrene degradation; Butanoate metabolism; C5-Branched dibasic acid metabolism; One carbon pool by folate; Methane metabolism; Carbon fixation by Calvin cycle; Other carbon fixation pathways; Thiamine metabolism; Riboflavin metabolism; Vitamin B6 metabolism; Nicotinate and nicotinamide metabolism; Pantothenate and CoA biosynthesis; Biotin metabolism; Lipoic acid metabolism; Folate biosynthesis; Porphyrin metabolism; Terpenoid backbone biosynthesis; Carotenoid biosynthesis; Pinene, camphor and geraniol degradation; Nitrogen metabolism; Sulfur metabolism; Caprolactam degradation; Degradation of flavonoids; Biosynthesis of various plant secondary metabolites; Biosynthesis of unsaturated fatty acids; Biosynthesis of siderophore group nonribosomal peptides
